One subsystem of ecoli (jotech/gapseq), a genome-scale metabolic model of an organism or community that the file does not name: 6 reactions and 6 genes.

reaction | equation | compartment | EC | gene rule | PMID
(R)-3-Hydroxytetradecanoly-[acyl-carrier-protein]:UDP-N-acetyl-glucosamine 3-O-(3-hydroxytetradecanoyl)transferase | UDP-N-acetylglucosamine + HMA → UDP-3-O-(beta-hydroxymyristoyl)-N-acetylglucosamine + ACP | cytosol | 2.3.1.129 | NP_414723.1 | -
UDP-3-O-[(3R)-3-hydroxymyristoyl]-N-acetylglucosamine amidohydrolase | H2O + UDP-3-O-(beta-hydroxymyristoyl)-N-acetylglucosamine ⇌ Acetate + UDP-3-O-(beta-hydroxymyristoyl)-D-glucosamine | cytosol | 3.5.1.108 | NP_414638.1 | -
(3R)-3-hydroxymyristoyl-[acyl-carrier protein]:UDP-3-O-[(3R)-3-hydroxymyristoyl]-alpha-D-glucosamine N-acetyltransferase | UDP-3-O-(beta-hydroxymyristoyl)-D-glucosamine + HMA → H+ + UDP-2,3-bis(3-hydroxytetradecanoyl)glucosamine + ACP | cytosol | 2.3.1.191 | NP_414721.1 | -
UDP-2,3-bis[(3R)-3-hydroxymyristoyl]-alpha-D-glucosamine 2,3-bis[(3R)-3-hydroxymyristoyl]-beta-D-glucosaminyl 1-phosphate phosphohydrolase | H2O + UDP-2,3-bis(3-hydroxytetradecanoyl)glucosamine → 2 H+ + UMP + Lipid X | cytosol | 3.6.1.54 | NP_415057.1 | -
UDP-2,3-bis(3-hydroxytetradecanoyl)glucosamine:2,3-bis-(3-hydroxytetradecanoyl)-alpha-D-glucosaminyl-1-phosphate 2,3-bis(3-hydroxytetradecanoyl)-glucosaminyltransferase | UDP-2,3-bis(3-hydroxytetradecanoyl)glucosamine + Lipid X ⇌ UDP + Lipid A disaccharide | cytosol | 2.4.1.182 | NP_414724.1 | -
ATP:2,3,2',3'-tetrakis(3-hydroxytetradecanoyl)-D-glucosaminyl-beta-D-1,6-glucosaminyl-alpha-phosphate 4-O'-phosphotransferase | ATP + Lipid A disaccharide → H+ + ADP + Lipid IV(A) | cytosol | 2.7.1.130 | NP_415435.1 | -

Subsystem: lipid IVA biosynthesis (P. putida)